BA (cumbof/muODE): UTP and CTP de novo biosynthesis
Organism: an organism or community that the file does not name
5 reactions and 2 genes.

1. ATP:UMP phosphotransferase, EC 2.7.4.22, 2.7.4.14
   H+ + ATP + UMP <-> ADP + UDP  (cytosol)
   Genes: AP009256_1_810
   KEGG R00158; MetaNetX MNXR105118

2. ATP:CMP phosphotransferase, EC 2.7.4.22, 2.7.4.14
   H+ + ATP + CMP -> ADP + CDP  (cytosol)
   Genes: AP009256_1_810
   KEGG R00512; MetaNetX MNXR97047

3. UTP:ammonia ligase(ADP-forming), EC 6.3.4.2
   ATP + NH3 + UTP -> Phosphate + 2 H+ + ADP + CTP  (cytosol)
   Genes: AP009256_1_732
   KEGG R00571; MetaNetX MNXR96944

4. UTP:L-glutamine amido-ligase (ADP-forming), EC 6.3.4.2
   H2O + ATP + L-Glutamine + UTP -> Phosphate + 2 H+ + ADP + L-Glutamate + CTP  (cytosol)
   Genes: AP009256_1_732
   KEGG R00573; MetaNetX MNXR96945

5. ATP:dCMP phosphotransferase, EC 2.7.4.22, 2.7.4.14
   H+ + ATP + dCMP <-> ADP + dCDP  (cytosol)
   Genes: AP009256_1_810
   KEGG R01665; MetaNetX MNXR97053

Genes: AP009256_1_810, AP009256_1_732